# Nucleotide metabolism - Aquihabitans daechungensis
KEGG pathway adae01232
Organism: Aquihabitans daechungensis (Prokaryotes > Bacteria > Actinomycetota > Aquihabitans)
Projected from a reference pathway through KEGG orthologs, so not all of it need apply to this organism.
Only part of this genome's gene assignments is listed here.
Class: Pathway map

Adenine ribonucleotide biosynthesis, IMP => ADP,ATP (module M00049, complete in this genome)
Step 1: IMP => N6-(1,2-Dicarboxyethyl)-AMP. Reaction R01135.
Step 2: N6-(1,2-Dicarboxyethyl)-AMP => AMP. N6-(1,2-Dicarboxyethyl)-AMP <=> Fumarate + AMP (R01083, EC 4.3.2.2). Catalysed by adenylosuccinate lyase: purB (ACE2AJ_12460).
Step 3: AMP <=> ADP. Reaction R00127 or R00333.
Step 4: ADP <=> ATP. ATP + NDP <=> ADP + Nucleoside triphosphate (R00331, EC 2.7.4.6). Catalysed by nucleoside-diphosphate kinase: ndk (ACE2AJ_18325).

Deoxyribonucleotide biosynthesis, ADP/GDP/CDP/UDP => dATP/dGTP/dCTP/dUTP (module M00053, partly present)
Step 1: ADP => dADP. Reaction R02017.
Step 2: dADP <=> dATP. ATP + dADP <=> ADP + dATP (R01137, EC 2.7.4.6). Catalysed by nucleoside-diphosphate kinase: ndk.
Step 3: New starting compound: GDP => dGDP. Reaction R02019.
Step 4: dGDP <=> dGTP. ATP + dGDP <=> ADP + dGTP (R01857, EC 2.7.4.6). Catalysed by nucleoside-diphosphate kinase: ndk.
Step 5: New starting compound: CDP => dCDP. Reaction R02024.
Step 6: dCDP <=> dCTP. ATP + dCDP <=> ADP + dCTP (R02326, EC 2.7.4.6). Catalysed by nucleoside-diphosphate kinase: ndk.
Step 7: New starting compound: UDP <=> dUDP. Reaction R02018.
Step 8: dUDP <=> dUTP. ATP + dUDP <=> ADP + dUTP (R02331, EC 2.7.4.6). Catalysed by nucleoside-diphosphate kinase: ndk.

Guanine ribonucleotide biosynthesis, IMP => GDP,GTP (module M00050, partly present)
Step 1: IMP => Xanthosine 5'-phosphate. Reaction R01130.
Step 2: Xanthosine 5'-phosphate => GMP. ATP + Xanthosine 5'-phosphate + Ammonia <=> AMP + Diphosphate + GMP (R01230, EC 6.3.5.2). Catalysed by GMP synthase (glutamine-hydrolysing): guaA (ACE2AJ_07415). Alternatively: ATP + Xanthosine 5'-phosphate + L-Glutamine + H2O <=> AMP + Diphosphate + GMP + L-Glutamate (R01231, EC 6.3.5.2). Catalysed by GMP synthase (glutamine-hydrolysing): guaA.
Step 3: GMP <=> GDP. Reaction R00332.
Step 4: GDP <=> GTP. ATP + GDP <=> ADP + GTP (R00330, EC 2.7.4.6). Catalysed by nucleoside-diphosphate kinase: ndk.

Pyrimidine ribonucleotide biosynthesis, UMP => UDP/UTP,CDP/CTP (module M00052, partly present)
Step 1: UMP <=> UDP. ATP + UMP <=> ADP + UDP (R00158, EC 2.7.4.22). Catalysed by uridylate kinase: pyrH (ACE2AJ_03395).
Step 2: UDP <=> UTP. ATP + UDP <=> ADP + UTP (R00156, EC 2.7.4.6). Catalysed by nucleoside-diphosphate kinase: ndk.
Step 3: UTP => CTP. Reaction R00571 or R00573.
Step 4: CTP <=> CDP. ATP + CDP <=> ADP + CTP (R00570, EC 2.7.4.6). Catalysed by nucleoside-diphosphate kinase: ndk.

Further reactions
* dTMP => dTDP. ATP + dTMP <=> ADP + dTDP (R02094, EC 2.7.4.9). Catalysed by dTMP kinase: tmk (ACE2AJ_13245).
* dTDP <=> dTTP. ATP + dTDP <=> ADP + dTTP (R02093, EC 2.7.4.6). Catalysed by nucleoside-diphosphate kinase: ndk.
* Uracil => UMP. UMP + Diphosphate <=> Uracil + 5-Phospho-alpha-D-ribose 1-diphosphate (R00966, EC 2.4.2.9). Catalysed by uracil phosphoribosyltransferase: upp (ACE2AJ_15790); pyrimidine operon attenuation protein / uracil phosphoribosyltransferase: pyrR (ACE2AJ_02370).
* Uridine => Uracil. Uridine + H2O <=> Uracil + D-Ribose (R01080, EC 3.2.2.3). Catalysed by inosine/uridine nucleosidase: ACE2AJ_00640.
* CMP <=> CDP. ATP + CMP <=> ADP + CDP (R00512, EC 2.7.4.25). Catalysed by CMP/dCMP kinase: cmk (ACE2AJ_01655), cmk (ACE2AJ_02315).
* dUMP => dUDP. ATP + dUMP <=> ADP + dUDP (R02098, EC 2.7.4.9). Catalysed by dTMP kinase: tmk.
* dCMP <=> dCDP. ATP + dCMP <=> ADP + dCDP (R01665, EC 2.7.4.25). Catalysed by CMP/dCMP kinase: cmk.
* dCTP => dUTP. dCTP + H2O <=> dUTP + Ammonia (R02325, EC 3.5.4.13). Catalysed by dCTP deaminase: dcd (ACE2AJ_12290).
* Inosine => Hypoxanthine. Inosine + H2O <=> Hypoxanthine + D-Ribose (R01770, EC 3.2.2.2). Catalysed by inosine/uridine nucleosidase: ACE2AJ_00640.
* XTP => Xanthosine 5'-phosphate. XTP + H2O <=> Xanthosine 5'-phosphate + Diphosphate (R02720, EC 3.6.1.66). Catalysed by XTP/dITP diphosphohydrolase: rdgB (ACE2AJ_18020).
* dIDP <=> dITP. ATP + dIDP <=> ADP + dITP (R03530, EC 2.7.4.6). Catalysed by nucleoside-diphosphate kinase: ndk.
* dITP => 2'-Deoxyinosine 5'-phosphate. dITP + H2O <=> 2'-Deoxyinosine 5'-phosphate + Diphosphate (R03531, EC 3.6.1.66). Catalysed by XTP/dITP diphosphohydrolase: rdgB.
* IDP <=> ITP. ATP + IDP <=> ADP + ITP (R00722, EC 2.7.4.6). Catalysed by nucleoside-diphosphate kinase: ndk.

Modules complete in this genome
* Adenine ribonucleotide biosynthesis, IMP => ADP,ATP (M00049)
